Organism: Bos taurus
Category: Metabolic

Description
A triglyceride (TG, triacylglycerol, TAG, or triacylglyceride) is an ester derived from glycerol and three fatty acids. Triglycerides are the main constituents of body fat in humans and other animals, as well as vegetable fat. They are also present in the blood to enable the bidirectional transference of adipose fat and blood glucose from the liver, and are a major component of human skin oils (Wikipedia). De novo biosynthesis of triglycerides is also known as the phosphatidic acid pathway, and it is mainly associated with the liver and adipose tissue. All membrane-localized enzymes are coloured dark green in the image. First, dihydroxyacetone phosphate (or glycerone phosphate) from glycolysis is used by the cytosolic enzyme glycerol-3-phosphate dehydrogenase [NAD(+)] to synthesize sn-glycerol 3-phosphate. Second, the mitochondrial outer membrane enzyme glycerol-3-phosphate acyltransferase esterifies an acyl-group to the sn-1 position of sn-glycerol 3-phosphate to form 1-acyl-sn-glycerol 3-phosphate (lysophosphatidic acid or LPA). The next three steps are localized to the endoplasmic reticulum membrane. The enzyme 1-acyl-sn-glycerol-3-phosphate acyltransferase converts LPA into phosphatidic acid (1,2-diacyl-sn-glycerol 3-phosphate) by esterifying an acyl-group to the sn-2 position of the glycerol backbone. Next, magnesium-dependent phosphatidate phosphatase catalyzes the conversion of phosphatidic acid into diacylglycerol. Last, the enzyme diacylglycerol O-acyltransferase synthesizes triacylglycerol from diacylglycerol and a fatty acyl-CoA.

Reactions
1. NADH + Dihydroxyacetone phosphate + Hydrogen Ion => NAD + Glycerol 3-phosphate; catalyst: Glycerol-3-phosphate dehydrogenase [NAD(+)], cytoplasmic (GPD1)
2. Pentadecanoyl-CoA + Glycerol 3-phosphate => Coenzyme A + LPA(15:0/0:0); catalyst: Dihydroxyacetone phosphate acyltransferase (GNPAT)
3. Transport: LPA(15:0/0:0) [Mitochondrial Outer Membrane] => LPA(15:0/0:0) [Endoplasmic Reticulum Membrane]
4. Dihomo-gamma-Linolenoyl-CoA + LPA(15:0/0:0) => Coenzyme A + PA(15:0/20:3(8Z,11Z,14Z)); catalyst: 1-acyl-sn-glycerol-3-phosphate acyltransferase alpha (AGPAT1)
5. PA(15:0/20:3(8Z,11Z,14Z)) + Water => DG(15:0/20:3(8Z,11Z,14Z)/0:0) + Phosphate; catalyst: Lipin 1 (LPIN1)
6. DG(15:0/20:3(8Z,11Z,14Z)/0:0) + Adrenoyl-CoA => Coenzyme A + TG(15:0/20:3(8Z,11Z,14Z)/22:4(7Z,10Z,13Z,16Z)); catalyst: Diacylglycerol O-acyltransferase 1 (DGAT1)

Linked pathways
Glycolysis via Dihydroxyacetone phosphate

Proteins
Glycerol-3-phosphate dehydrogenase [NAD(+)], cytoplasmic (GPD1, Q5EA88); Dihydroxyacetone phosphate acyltransferase (GNPAT, A4IF87); Lipin 1 (LPIN1, E1BPE8); Diacylglycerol O-acyltransferase 1 (DGAT1, Q8MK44); 1-acyl-sn-glycerol-3-phosphate acyltransferase alpha (AGPAT1, Q95JH2)

Metabolites
Adrenoyl-CoA; Coenzyme A; DG(15:0/20:3(8Z,11Z,14Z)/0:0); Dihomo-gamma-Linolenoyl-CoA; Dihydroxyacetone phosphate; Glycerol 3-phosphate; Hydrogen Ion; LPA(15:0/0:0); NAD; NADH; PA(15:0/20:3(8Z,11Z,14Z)); Pentadecanoyl-CoA; Phosphate; TG(15:0/20:3(8Z,11Z,14Z)/22:4(7Z,10Z,13Z,16Z)); Water

Pathway: De Novo Triacylglycerol Biosynthesis TG(15:0/20:3(8Z,11Z,14Z)/22:4(7Z,10Z,13Z,16Z)) (SMP0073787, PW074803)